One subsystem of AGORA2 Escherichia coli 99 0815, a genome-scale metabolic model of Escherichia coli 99 0815, version 2.01: 13 reactions and 13 genes.

- N6-(1,2-Dicarboxyethyl)-AMP ⇌ AMP + Fumarate in the cytosol. adenylsuccinate lyase (EC 4.3.2.2), encoded by (WP_000423729.1 or BC13_RS17465) or (WP_000423729.1 or BC13_RS17465). Rhea 16856; KEGG R01083; MetaNetX MNXR95493.
- (S)-2-[5-Amino-1-(5-phospho-D-ribosyl)imidazole-4-carboxamido]succinate ⇌ 5-Amino-1-(5-Phospho-D-ribosyl)imidazole-4-carboxamide + Fumarate in the cytosol. adenylosuccinate lyase (EC 4.3.2.2), encoded by (BC13_RS17465 or WP_000423729.1) or (BC13_RS17465 or WP_000423729.1). MetaNetX MNXR95494.
- 10-Formyltetrahydrofolate + 5-Amino-1-(5-Phospho-D-ribosyl)imidazole-4-carboxamide ⇌ 5-Formamido-1-(5-phospho-D-ribosyl)imidazole-4-carboxamide + 5,6,7,8-Tetrahydrofolate in the cytosol. Phosphoribosylaminoimidazolecarboxamide Formyltransferase (EC 2.1.2.3), encoded by 1005433.3.4632_12.peg. Rhea 22195; KEGG R04560; MetaNetX MNXR95639.
- H2O + IMP ⇌ 5-Formamido-1-(5-phospho-D-ribosyl)imidazole-4-carboxamide in the cytosol. IMP Cyclohydrolase (EC 2.1.2.3, 3.5.4.10), encoded by 1005433.3.4632_12.peg. Rhea 18448; KEGG R01127; MetaNetX MNXR100783.
- L-glutamine + H2O + 5-Phospho-alpha-D-ribose 1-diphosphate → L-glutamate + Diphosphate + 5-Phospho-beta-D-ribosylamine in the cytosol. Glutamine Phosphoribosyldiphosphate Amidotransferase (EC 2.4.2.14), encoded by 1005433.3.2869.peg. Rhea 14908; KEGG R01072; MetaNetX MNXR100287.
- ATP + Glycine + 5-Phospho-beta-D-ribosylamine → ADP + N1-(5-Phospho-D-ribosyl)glycinamide + H+ + phosphate in the cytosol. phosphoribosylglycinamide synthetase (EC 6.3.4.13), encoded by 1005433.3.4631.peg. MetaNetX MNXR69784.
- 10-Formyltetrahydrofolate + N1-(5-Phospho-D-ribosyl)glycinamide → N2-Formyl-N1-(5-phospho-D-ribosyl)glycinamide + H+ + 5,6,7,8-Tetrahydrofolate in the cytosol. phosphoribosylglycinamide formyltransferase, irreversible (EC 2.1.2.2), encoded by 1005433.3.3090_3.peg. MetaNetX MNXR2551.
- ATP + N2-Formyl-N1-(5-phospho-D-ribosyl)glycinamide + L-glutamine + H2O → ADP + 2-(Formamido)-N1-(5-phospho-D-ribosyl)acetamidine + L-glutamate + H+ + phosphate in the cytosol. Phosphoribosylformylglycinamidine Synthase (EC 6.3.5.3), encoded by 1005433.3.3156_5_6.peg or 1005433.3.3156_5_6.peg. MetaNetX MNXR103165.
- ATP + 2-(Formamido)-N1-(5-phospho-D-ribosyl)acetamidine → ADP + 5-amino-1-(5-phospho-D-ribosyl)imidazole + 2 H+ + phosphate in the cytosol. phosphoribosylaminoimidazole synthase (EC 6.3.3.1), encoded by 1005433.3.3089_8.peg. MetaNetX MNXR103157.
- 5-amino-1-(5-phospho-D-ribosyl)imidazole + ATP + Bicarbonate → 5-amino-1-(5-phospho-D-ribosyl)imidazole-4-carboxylate + ADP + H+ + phosphate in the cytosol. Phosphoribosylaminoimidazole carboxylase (EC 4.1.1.21), encoded by 1005433.3.633_15.peg. MetaNetX MNXR79878.
- 5-amino-1-(5-phospho-D-ribosyl)imidazole-4-carboxylate + L-aspartate + ATP → (S)-2-[5-Amino-1-(5-phospho-D-ribosyl)imidazole-4-carboxamido]succinate + ADP + H+ + phosphate in the cytosol. phosphoribosylaminoimidazolesuccinocarboxamide synthase (EC 6.3.2.6), encoded by 1005433.3.3065_10.peg. MetaNetX MNXR103158.
- ATP + Formate + N1-(5-Phospho-D-ribosyl)glycinamide → ADP + N2-Formyl-N1-(5-phospho-D-ribosyl)glycinamide + H+ + phosphate in the cytosol. GAR transformylase-T (EC 2.1.2.-), encoded by BC13_RS14000 or WP_000173471.1. MetaNetX MNXR2552.
- ATP + Inosine → ADP + H+ + IMP in the cytosol. Insosine Kinase (EC 2.7.1.73), encoded by BC13_RS21195. Rhea 21143; KEGG R01131; MetaNetX MNXR100845.

Subsystem: Purine synthesis